One subsystem of SRR9274844.asm1 (Gibbons-Lab/2021_microbiome_course_data), a genome-scale metabolic model of an organism or community that the file does not name: 6 reactions and 7 genes.
The model file names no subsystems; reactions are grouped by the subsystem or pathway that their identifiers have in BiGG, VMH, KEGG or MetaCyc, so a group may be only a fragment of its pathway.

reaction | equation | compartment | EC | gene rule | PMID
Acetyl-CoA synthase (propionate) | ATP + Coenzyme A + Propionate (n-C3:0) => AMP + Propanoyl-CoA + Diphosphate | cytosol | 6.2.1.17 | k141_116_134 or k141_960_7 | -
PACPT_1 | Coenzyme A + Propionyladenylate <=> AMP + Propanoyl-CoA | cytosol | - | k141_116_134 or k141_960_7 | -
Propionyl-CoA carboxylase | ATP + Bicarbonate + Propanoyl-CoA => ADP + H+ + (S)-Methylmalonyl-CoA + Phosphate | cytosol | 6.4.1.3 | k141_1470_13 or k141_1849_59 or k141_1865_1 | -
PPNDH2 | Flavin adenine dinucleotide oxidized + Propanoyl-CoA <=> Flavin adenine dinucleotide reduced + Propenoyl-CoA | cytosol | - | k141_1077_12 or k141_1703_30 | -
APAT_1 | ATP + Propionate (n-C3:0) <=> Propionyladenylate + Diphosphate | cytosol | - | k141_116_134 or k141_960_7 | -
(S)-Methylmalonate semialdehyde:NAD+ oxidoreductase (CoA-propanoylating) | Coenzyme A + (S)-Methylmalonate semialdehyde + Nicotinamide adenine dinucleotide => CO2 + Nicotinamide adenine dinucleotide - reduced + Propanoyl-CoA | cytosol | 1.2.1.27 | k141_1077_12 or k141_1703_30 | -

Genes: k141_116_134, k141_960_7, k141_1077_12, k141_1703_30, k141_1470_13, k141_1849_59, k141_1865_1

Subsystem: Propanoate metabolism